Lactobacillus curvatus strain RI-193 (Tjmoutinho/Lactobacillus): Peptidoglycan biosynthesis
Organism: Latilactobacillus curvatus
7 reactions and 5 genes.
The model file names no subsystems; reactions are grouped by the subsystem or pathway that their identifiers have in BiGG, VMH, KEGG or MetaCyc, so a group may be only a fragment of its pathway.

1. UDP-N-acetylmuramoyl-L-alanyl-D-glutamate:L-lysine gamma-ligase (ADP-forming) (rxn02009_c), EC 6.3.2.7
   ATP + L-Lysine + UDP-N-acetylmuramoyl-L-alanyl-D-glutamate ⇌ ADP + Phosphate + H+ + UDP-N-acetylmuramoyl-L-alanyl-D-glutamyl-L-lysine  (cytosol)
   Genes: 28038__SBML_DOT#SBML_DOT__peg_._302

2. Undecaprenyl-diphosphate phosphohydrolase (rxn03901_c), EC 3.6.1.27
   H2O + Bactoprenyl diphosphate → Phosphate + 2 H+ + Undecaprenylphosphate  (cytosol)
   Genes: 28038__SBML_DOT#SBML_DOT__peg_._910

3. UDPMurAc(oyl-L-Ala-D-gamma-Glu-L-Lys-D-Ala-D-Ala):undecaprenyl-phosphate phospho-N-acetylmuramoyl-pentapeptide-transferase (rxn03903_c), EC 2.7.8.13
   Undecaprenylphosphate + UDPMurAc(oyl-L-Ala-D-gamma-Glu-L-Lys-D-Ala-D-Ala) ⇌ UMP + MurAc(oyl-L-Ala-D-gamma-Glu-L-Lys-D-Ala-D-Ala)-diphospho- undecaprenol  (cytosol)
   Genes: 28038__SBML_DOT#SBML_DOT__peg_._1427

4. UDP-N-acetylmuramoyl-L-alanyl-gamma-D-glutamyl-meso-2,6-diaminopimeloyl-D-alanyl-D-alanine:undecaprenyl-phosphate phospho-N-acetylmuramoyl-pentapeptide-transferase (rxn03904_c), EC 2.7.8.13
   Undecaprenylphosphate + UDP-N-acetylmuramoyl-L-alanyl-D-glutamyl-6-carboxy-L-lysyl-D-alanyl- D-alanine ⇌ UMP + Undecaprenyl-diphospho-N-acetylmuramoyl-L-alanyl-D-glutamyl-meso-2-6-diaminopimeloyl-D-alanyl-D-alanine  (cytosol)
   Genes: 28038__SBML_DOT#SBML_DOT__peg_._1427

5. UDP-N-acetyl-D-glucosamine:undecaprenyl-diphospho-N-acetylmuramoyl-L-alanyl-gamma-D-glutamyl-meso-2,6-diaminopimeloyl-D-alanyl-D-alanine 4-beta-N-acetylglucosaminlytransferase (rxn03408_c), EC 2.4.1.227
   UDP-N-acetylglucosamine + Undecaprenyl-diphospho-N-acetylmuramoyl-L-alanyl-D-glutamyl-meso-2-6-diaminopimeloyl-D-alanyl-D-alanine ⇌ UDP + Undecaprenyl-diphospho-N-acetylmuramoyl--N-acetylglucosamine-L-ala-D-glu-meso-2-6-diaminopimeloyl-D-ala-D-ala  (cytosol)
   Genes: 28038__SBML_DOT#SBML_DOT__peg_._1429

6. UDP-N-acetyl-D-glucosamine:N-acetyl-alpha-D-muramyl(oyl-L-Ala-gamma-D-Glu-L-Lys-D-Ala-D-Ala)-diphosphoundecaprenol 4-beta-N-acetylglucosaminlytransferase (rxn03933_c), EC 2.4.1.227
   UDP-N-acetylglucosamine + MurAc(oyl-L-Ala-D-gamma-Glu-L-Lys-D-Ala-D-Ala)-diphospho- undecaprenol ⇌ UDP + Undecaprenyl-diphospho-N-acetylmuramoyl-(N-acetylglucosamine)-L-alanyl-gamma-D-glutamyl-L-lysyl-D-alanyl-D-alanine  (cytosol)
   Genes: 28038__SBML_DOT#SBML_DOT__peg_._1429

7. Undecaprenyl-diphospho-N-acetylmuramoyl-(N-acetylglucosamine)-L-alanyl-gamma-D-glutamyl-L-lysyl-D-alanyl-D-alanine:ammonia ligase (ADP-forming) (rxn03407_c), EC 6.3.5.-
   ATP + NH3 + Undecaprenyl-diphospho-N-acetylmuramoyl-(N-acetylglucosamine)-L-alanyl-gamma-D-glutamyl-L-lysyl-D-alanyl-D-alanine → ADP + Phosphate + H+ + Undecaprenyl-diphospho-N-acetylmuramoyl-(N-acetylglucosamine)-L-alanyl-D-isoglutaminyl-L-lysyl-D-alanyl-D-alanine  (cytosol)
   Genes: 28038__SBML_DOT#SBML_DOT__peg_._313